A KEGG organism pathway
Organism: Rhizobium sp. N731 (Prokaryotes > Bacteria > Alphaproteobacteria > Rhizobium)
Genes are placed on KEGG's reference pathway by orthology. The organism may not use every step.

Reactions
* epsilon-Caprolactone => 6-Hydroxyhexanoic acid. epsilon-Caprolactone + H2O <=> 6-Hydroxyhexanoic acid (R03751, EC 3.1.1.17). Catalysed by gluconolactonase: AMK02_CH03826, AMK02_PB00211, AMK02_PD00429.
* 5-Carboxy-2-pentenoyl-CoA => (3S)-3-Hydroxyadipyl-CoA. 5-Carboxy-2-pentenoyl-CoA + H2O <=> (3S)-3-Hydroxyadipyl-CoA (R06942, EC 4.2.1.17). Catalysed by enoyl-CoA hydratase: fadB (AMK02_CH00370); 3-hydroxyacyl-CoA dehydrogenase / enoyl-CoA hydratase / 3-hydroxybutyryl-CoA epimerase: fadJ (AMK02_CH00593).
* (3S)-3-Hydroxyadipyl-CoA => 3-Oxoadipyl-CoA. (3S)-3-Hydroxyadipyl-CoA + NAD+ <=> 3-Oxoadipyl-CoA + NADH + H+ (R06941, EC 1.1.1.35). Catalysed by 3-hydroxyacyl-CoA dehydrogenase / enoyl-CoA hydratase / 3-hydroxybutyryl-CoA epimerase: fadJ.

This pathway is Caprolactam degradation - Rhizobium sp. N731.
KEGG pathway rhx00930
Class: Metabolism > Xenobiotics biodegradation and metabolism
